A KEGG organism pathway
Organism: Blattabacterium sp. (Blatta orientalis) (Prokaryotes > Bacteria > Bacteroidota > Blattabacterium)
Derived from the reference map by orthology, which does not show that the pathway is active here.

Genes
* BLBBOR_154: cysteine desulfurase [K04487; EC 2.8.1.7]
* BLBBOR_554: tRNA-specific 2-thiouridylase [K00566; EC 2.8.1.13]

The pathway described above: Sulfur relay system - Blattabacterium sp. (Blatta orientalis)
KEGG pathway bbq04122
Class: Genetic Information Processing > Folding, sorting and degradation
